L-ascorbate biosynthesis VI (engineered pathway) in an organism or community that the file does not name
Subsystem of Oscillatoria-nigro-viridis (paromita98/RECONSTRUCTION-OF-GENOME-SCALE-METABOLIC-MODEL), a genome-scale metabolic model of an organism or community that the file does not name. It holds 5 reactions and 1 gene.

- H2O + Gluconolactone → H+ + GLCN in the cytosol. D-Glucono-1,5-lactone lactonohydrolase (EC 3.1.1.17, 3.1.1.18), encoded by NC_019729_1_1735844_1735017.
- H2O + L-Arabinono-1,5-lactone → H+ + L-Arabinonate in the cytosol. L-Arabinono-1,5-lactone lactonohydrolase (EC 3.1.1.17, 3.1.1.18), encoded by NC_019729_1_1735844_1735017.
- H2O + L-Gulonolactone ⇌ H+ + Gulonate in the cytosol. L-Gulono-1,4-lactone lactonohydrolase (EC 3.1.1.17, 3.1.1.18), encoded by NC_019729_1_1735844_1735017.
- H2O + 2-Oxepanone → H+ + 6-Hydroxyhexanoate in the cytosol. epsilon-Caprolactone lactonohydrolase (EC 3.1.1.17, 3.1.1.18), encoded by NC_019729_1_1735844_1735017.
- H2O + Dehydroascorbate → 2,3-Dioxo-L-gulonate in the cytosol. L-Dehydroascorbate lactonohydrolase (EC 3.1.1.17, 3.1.1.18), encoded by NC_019729_1_1735844_1735017.